Citrate cycle (TCA cycle) in an organism or community that the file does not name
Subsystem of azospira_genomic (mishakula-group/community_sampling), a genome-scale metabolic model of an organism or community that the file does not name. It holds 9 reactions and 5 genes.
The model file names no subsystems; reactions are grouped by the subsystem or pathway that their identifiers have in BiGG, VMH, KEGG or MetaCyc, so a group may be only a fragment of its pathway.

1. Isocitrate:NADP+ oxidoreductase, EC 1.1.1.42
   0.01 agri_rxn01387_agri_c0_agri_c upper bound [fraction_reaction] + NADP0 [agri_c] + Isocitrate0 [agri_c] ⇌ 0.01 agri_rxn01387_agri_c0_agri_c lower bound [fraction_reaction] + H+0 [agri_c] + NADPH0 [agri_c] + Oxalosuccinate0 [agri_c]
   Genes: agri_NZ_CP026363_1_4498803_4497526
   KEGG R01899; MetaNetX MNXR105340

2. oxalosuccinate carboxy-lyase (2-oxoglutarate-forming), EC 1.1.1.42
   Oxalosuccinate0 [agri_c] + 0.01 agri_rxn00199_agri_c0_agri_c upper bound [fraction_reaction] + H+0 [agri_c] → CO20 [agri_c] + 2-Oxoglutarate0 [agri_c]
   Genes: agri_NZ_CP026363_1_4498803_4497526
   KEGG R00268; MetaNetX MNXR105305

3. Isocitrate:NADP+ oxidoreductase, EC 1.1.1.42
   0.01 agri_rxn15278_agri_c0_agri_c upper bound [fraction_reaction] + NADP0 [agri_c] + D-threo-Isocitric acid0 [agri_c] ⇌ 0.01 agri_rxn15278_agri_c0_agri_c lower bound [fraction_reaction] + H+0 [agri_c] + NADPH0 [agri_c] + Oxalosuccinate0 [agri_c]
   Genes: agri_NZ_CP026363_1_4498803_4497526

4. Isocitrate:NADP+ oxidoreductase, EC 1.1.1.42
   0.01 agri_rxn15279_agri_c0_agri_c upper bound [fraction_reaction] + NADP0 [agri_c] + D-erythro-Isocitric acid0 [agri_c] ⇌ 0.01 agri_rxn15279_agri_c0_agri_c lower bound [fraction_reaction] + H+0 [agri_c] + NADPH0 [agri_c] + Oxalosuccinate0 [agri_c]
   Genes: agri_NZ_CP026363_1_4498803_4497526

5. isocitrate hydro-lyase (cis-aconitate-forming), EC 4.2.1.3, 4.2.1.4
   0.01 agri_rxn15280_agri_c0_agri_c upper bound [fraction_reaction] + D-threo-Isocitric acid0 [agri_c] ⇌ 0.01 agri_rxn15280_agri_c0_agri_c lower bound [fraction_reaction] + H2O0 [agri_c] + cis-Aconitate0 [agri_c]

6. isocitrate hydro-lyase (cis-aconitate-forming), EC 4.2.1.3, 4.2.1.4
   0.01 agri_rxn15281_agri_c0_agri_c upper bound [fraction_reaction] + D-erythro-Isocitric acid0 [agri_c] ⇌ 0.01 agri_rxn15281_agri_c0_agri_c lower bound [fraction_reaction] + H2O0 [agri_c] + cis-Aconitate0 [agri_c]

7. RXN-8807.c, EC 2.8.3.18
   0.01 agri_rxn25164_agri_c0_agri_c upper bound [fraction_reaction] + Acetyl-CoA0 [agri_c] + Succinate0 [agri_c] ⇌ 0.01 agri_rxn25164_agri_c0_agri_c lower bound [fraction_reaction] + Acetate0 [agri_c] + Succinyl-CoA0 [agri_c]
   Genes: agri_NZ_CP026363_1_142121_140634

8. succinyl-CoA:enzyme N6-(dihydrolipoyl)lysine S-succinyltransferase, EC 2.3.1.61
   0.01 agri_rxn01872_agri_c0_agri_c upper bound [fraction_reaction] + Succinyl-CoA0 [agri_c] + Dihydrolipoamide0 [agri_c] ⇌ S-Succinyldihydrolipoamide0 [agri_c] + 0.01 agri_rxn01872_agri_c0_agri_c lower bound [fraction_reaction] + CoA0 [agri_c]
   Genes: agri_NZ_CP026363_1_2779431_2780819

9. Succinate:CoA ligase (IDP-forming), EC 6.2.1.4
   0.01 agri_rxn00520_agri_c0_agri_c upper bound [fraction_reaction] + CoA0 [agri_c] + Succinate0 [agri_c] + ITP0 [agri_c] → Phosphate0 [agri_c] + Succinyl-CoA0 [agri_c] + IDP0 [agri_c]
   Genes: agri_NZ_CP026363_1_2619404_2620525 and agri_NZ_CP026363_1_2620614_2621477
   KEGG R00727; MetaNetX MNXR106654

Genes: agri_NZ_CP026363_1_4498803_4497526, agri_NZ_CP026363_1_2619404_2620525, agri_NZ_CP026363_1_2620614_2621477, agri_NZ_CP026363_1_2779431_2780819, agri_NZ_CP026363_1_142121_140634